One subsystem of Path2Models BMID000000142073, a genome-scale metabolic model of Lactococcus lactis subsp. cremoris (strain NZ9000): 18 reactions and 14 genes.
The model assigns no subsystems; reactions are grouped by the KEGG pathway of their KEGG reaction, so a group may be only a fragment of its pathway. Arrows are two-way because the pipeline did not curate directions.

reaction | equation | compartment | EC | gene rule | PMID
oxalosuccinate carboxy-lyase (2-oxoglutarate-forming) | H(+) + oxalatosuccinate(3-) <-> CO(2) + 2-oxoglutarate | intracellular | 1.1.1.41, 1.1.1.42, 4.1.1.- | LLNZ_03290 | -
Isocitrate:NAD+ oxidoreductase (decarboxylating) | NAD(+) + isocitrate(3-) <-> NADH(2-) + CO(2) + 2-oxoglutarate | intracellular | 1.1.1.286, 1.1.1.41 | LLNZ_03290 | -
2-oxoglutarate:ferredoxin oxidoreductase (decarboxylating) | 2 H(+) + CO(2) + 2 reduced ferredoxin + succinyl-CoA(5-) <-> CoA + 2 oxidized ferredoxin + 2-oxoglutarate | intracellular | 1.2.7.3 | LLNZ_00350 | -
R00621 | 2 H(+) + 2-oxoglutarate + Thiamine diphosphate <-> CO(2) + 3-Carboxy-1-hydroxypropyl-ThPP | intracellular | 1.2.4.2 | LLNZ_00350 | -
R03316 | [Dihydrolipoyllysine-residue succinyltransferase] S-succinyldihydrolipoyllysine + Thiamine diphosphate <-> 3-Carboxy-1-hydroxypropyl-ThPP + Enzyme N6-(lipoyl)lysine | intracellular | 1.2.4.2 | LLNZ_00350 | -
R03270 | H(+) + [Dihydrolipoyllysine-residue acetyltransferase] S-acetyldihydrolipoyllysine + Thiamine diphosphate <-> 2-Hydroxyethyl-ThPP + Enzyme N6-(lipoyl)lysine | intracellular | 1.2.4.1 | LLNZ_00360 or LLNZ_00365 or LLNZ_00350 or LLNZ_00355 | -
pyruvate:thiamin diphosphate acetaldehydetransferase (decarboxylating) | H(+) + H(+) + pyruvate + Thiamine diphosphate <-> CO(2) + 2-Hydroxyethyl-ThPP | intracellular | 1.2.4.1, 2.2.1.6, 4.1.1.1 | LLNZ_00360 or LLNZ_00365 or LLNZ_06595 or LLNZ_06600 or LLNZ_06770 or LLNZ_00350 or LLNZ_00355 | -
pyruvate:ferredoxin 2-oxidoreductase (CoA-acetylating) | H(+) + CO(2) + reduced ferredoxin + acetyl-CoA(4-) <-> CoA + oxidized ferredoxin + pyruvate | intracellular | 1.2.7.-, 1.2.7.1 | LLNZ_00350 or LLNZ_00355 or LLNZ_00360 or LLNZ_00365 or LLNZ_03250 or LLNZ_02315 | -
Pyruvate:carbon-dioxide ligase (ADP-forming) | pyruvate + ATP + bicarbonate <-> H(+) + oxaloacetate + ADP + phosphate | intracellular | 6.4.1.1 | LLNZ_03275 | -
acetyl-CoA:oxaloacetate C-acetyltransferase (thioester-hydrolysing) | H2O + acetyl-CoA(4-) + oxaloacetate <-> H(+) + CoA + citrate | intracellular | 2.3.3.1, 2.3.3.3, 4.1.3.7 | LLNZ_03280 | -
citrate hydro-lyase (cis-aconitate-forming) | H2O + cis-aconitate(3-) <-> citrate | intracellular | 4.2.1.3, 4.2.1.4 | LLNZ_03285 | -
acetyl-CoA:oxaloacetate C-acetyltransferase [(pro-S)-carboxymethyl-forming, ADP-phosphorylating] | CoA + citrate + ATP <-> acetyl-CoA(4-) + oxaloacetate + ADP + phosphate | intracellular | 2.3.3.8, 4.1.3.6 | LLNZ_03280 | -
acetyl-CoA:enzyme N6-(dihydrolipoyl)lysine S-acetyltransferase | dihydrolipoylprotein + acetyl-CoA(4-) <-> CoA + [Dihydrolipoyllysine-residue acetyltransferase] S-acetyldihydrolipoyllysine | intracellular | 2.3.1.12 | LLNZ_00355 or LLNZ_00350 or LLNZ_00360 or LLNZ_00365 | -
enzyme N6-(dihydrolipoyl)lysine:NAD+ oxidoreductase | H(+) + NADH(2-) + Enzyme N6-(lipoyl)lysine <-> dihydrolipoylprotein + NAD(+) | intracellular | 1.8.1.4 | LLNZ_00350 or LLNZ_00355 or LLNZ_00360 or LLNZ_00365 | -
succinyl-CoA:enzyme N6-(dihydrolipoyl)lysine S-succinyltransferase | dihydrolipoylprotein + succinyl-CoA(5-) <-> CoA + [Dihydrolipoyllysine-residue succinyltransferase] S-succinyldihydrolipoyllysine | intracellular | 2.3.1.61 | LLNZ_00350 | -
Isocitrate:NADP+ oxidoreductase | H(+) + oxalatosuccinate(3-) + NADPH <-> NADP(+) + isocitrate(3-) | intracellular | 1.1.1.42 | LLNZ_03290 | -
isocitrate hydro-lyase (cis-aconitate-forming) | H2O + cis-aconitate(3-) <-> isocitrate(3-) | intracellular | 4.2.1.3 | LLNZ_03285 | -
Succinate:ubiquinone oxidoreductase | succinate(2-) + Ubiquinone <-> Ubiquinol + fumarate(2-) | intracellular | 1.3.5.1 | LLNZ_07425 | -

Subsystem: Citrate cycle (TCA cycle)